Fatty Acid Metabolism in an organism or community that the file does not name
Subsystem of SRR9275106.asm1 (Gibbons-Lab/2021_microbiome_course_data), a genome-scale metabolic model of an organism or community that the file does not name. It holds 21 reactions and 10 genes.
The model file names no subsystems; reactions are grouped by the subsystem or pathway that their identifiers have in BiGG, VMH, KEGG or MetaCyc, so a group may be only a fragment of its pathway.

- 2 trans 4 cis decadienoyl CoA + H+ + NADPH => Trans-Dec-2-enoyl-CoA + NADP+ in the cytosol. 2 4 dienoyl CoA reductase, encoded by k141_70_28.
- H+ + NADPH + O2 + Stearoyl-CoA (n-C18:0CoA) => 2 H2O + NADP+ + Octadecenoyl-CoA (n-C18:1CoA) in the cytosol. Stearoyl CoA desaturase  n C180CoA   n C181CoA (EC 1.14.19.1), no gene assigned.
- H2O + Linoleic coenzyme A => CoA + H+ + Linoleic acid (all cis C18:2) n-6 in the cytosol. Linoleoyl-CoA hydrolase (18:2(9Z,12Z)) (EC 3.1.2.2), encoded by k141_69_152.
- ATP + CoA + Tetradecenoate (n-C14:1) => AMP + Diphosphate + Tetradecenoyl-CoA (n-C14:1CoA) in the cytosol. Fatty acid  CoA ligase  tetradecenoate (EC 6.2.1.3), encoded by k141_51_107 or k141_51_50 or k141_51_55 or k141_67_89.
- ATP + CoA + Hexanoate (n-C6:0) => AMP + Hexanoyl-CoA (n-C6:0CoA) + Diphosphate in the cytosol. Fatty acid  CoA ligase  hexanoate, no gene assigned.
- H2O + Vaccenyl coenzyme A => CoA + H+ + Vaccenic acid in the cytosol. Palmitoyl Coenzyme A Hydrolase, encoded by k141_69_152.
- H+ + Malonyl CoA => Acetyl-CoA + CO2 in the cytosol. Malonyl-CoA Decarboxylase cytoplasmic (EC 4.1.1.9), encoded by k141_65_83 and k141_65_84.
- Acetyl-CoA + 8 H+ + 3 Malonyl CoA + 6 NADPH => 3 CO2 + 4 CoA + 2 H2O + 6 NADP+ + Octanoate (n-C8:0) in the cytosol. Fatty acid synthase  n C80   lumped reaction (EC 2.3.1.85), encoded by k141_65_85 or (k141_59_131 and k141_65_85).
- 3 H+ + Malonyl CoA + 2 NADPH + Octanoate (n-C8:0) => CO2 + CoA + Decanoate (n-C10:0) + H2O + 2 NADP+ in the cytosol. Fatty acid synthase  n C100 (EC 2.3.1.85), encoded by k141_65_85 or (k141_59_131 and k141_65_85).
- Decanoate (n-C10:0) + 3 H+ + Malonyl CoA + 2 NADPH => CO2 + CoA + Dodecanoate (n-C12:0) + H2O + 2 NADP+ in the cytosol. Fatty acid synthase  n C120 (EC 2.3.1.85), encoded by k141_65_85 or (k141_59_131 and k141_65_85).
- Dodecanoate (n-C12:0) + 3 H+ + Malonyl CoA + 2 NADPH => CO2 + CoA + H2O + 2 NADP+ + Tetradecanoate (n-C14:0) in the cytosol. Fatty acid synthase  n C140 (EC 2.3.1.85), encoded by k141_65_85 or (k141_59_131 and k141_65_85).
- 3 H+ + Malonyl CoA + 2 NADPH + Tetradecanoate (n-C14:0) => CO2 + CoA + H2O + Hexadecanoate (n-C16:0) + 2 NADP+ in the cytosol. Fatty acid synthase  n C160 (EC 2.3.1.85), encoded by k141_65_85 or (k141_59_131 and k141_65_85).
- 3 H+ + Hexadecanoate (n-C16:0) + Malonyl CoA + 2 NADPH => CO2 + CoA + H2O + 2 NADP+ + Octadecanoate (n-C18:0) in the cytosol. Fatty acid synthase  n C180 (EC 2.3.1.85), encoded by k141_65_85 or (k141_59_131 and k141_65_85).
- 4 H+ + Hexadecanoate (n-C16:0) + Malonyl CoA + 3 NADPH + O2 => CO2 + CoA + 3 H2O + 3 NADP+ + Octadecenoate (n-C18:1) in the cytosol. Fatty acid synthase  n C181, encoded by k141_59_131 and k141_65_85.
- 4 H+ + Malonyl CoA + 3 NADPH + O2 + Tetradecanoate (n-C14:0) => CO2 + CoA + 3 H2O + Hexadecenoate (n-C16:1) + 3 NADP+ in the cytosol. Fatty acid synthase  n C161, encoded by k141_59_131 and k141_65_85.
- ATP + 8 CoA + 6 FAD + 7 H2O + Hexadecenoate (n-C16:1) + 7 NAD+ => 8 Acetyl-CoA + AMP + 6 FADH2 + 7 H+ + 7 NADH + Diphosphate in the cytosol. FAO11, no gene assigned.
- ATP + CoA + Dodecanoate (n-C12:0) => AMP + Dodecanoyl-CoA (n-C12:0CoA) + Diphosphate in the cytosol. Long-Chain-Fatty-Acid Coenzyme A Ligase, encoded by k141_51_107 or k141_51_50 or k141_67_89.
- H2O + Pentanoyl-CoA => CoA + H+ + Pentanoate in the cytosol. Fatty acid CoA thioesterase  pentanoate, encoded by k141_69_152.
- ATP + CoA + Pentanoate => AMP + Diphosphate + Pentanoyl-CoA in the cytosol. Fatty acid  CoA ligase  pentanoate, no gene assigned.
- H2O + Heptanoyl-COA => CoA + H+ + Heptanoate in the cytosol. Fatty acid CoA thioesterase  heptanoate, encoded by k141_69_152.
- ATP + CoA + Heptanoate => AMP + Heptanoyl-COA + Diphosphate in the cytosol. Acyl-CoA synthetase (7:0), encoded by k141_51_55 or k141_67_89.

Genes: k141_70_28, k141_69_152, k141_51_107, k141_51_50, k141_51_55, k141_67_89, k141_65_85, k141_59_131, k141_65_83, k141_65_84